MetaCyc:L-tyrosine degradation I in an organism or community that the file does not name
Subsystem of Model Exported from COBRA Toolbox (emilpaulitz/PCM), a genome-scale metabolic model of an organism or community that the file does not name. It holds 3 reactions and 14 genes.

1. L-tyrosine:2-oxoglutarate aminotransferase, EC 2.6.1.1, 2.6.1.9
   alpha-Ketoglutarate, 2-Oxoglutarate + H+, proton + L-Tyrosine <=> Glutamate + 3-(4-Hydroxyphenyl)pyruvate  (chloroplast)
   Genes: LOC103703656 or LOC103705847 or LOC120112852 or lcl_NC_052392.1_prot_XP_008784801.2_1236

2. 4-hydroxyphenylpyruvate:oxygen oxidoreductase (hydroxylating,decarboxylating); 1.13.11.27
   O2, oxygen + 3-(4-Hydroxyphenyl)pyruvate => CO2, carbon dioxide + Homogentisate  (chloroplast)
   Genes: AT1G06570

3. 4-fumarylacetoacetate fumarylhydrolase, EC 3.7.1.2
   2 H+, proton + Fumarate + Acetoacetate => H2O, water + 4-Fumarylacetoacetate  (chloroplast)
   Genes: GRMZM2G177937_T02.CDS or GRMZM2G177937_T01.CDS or GRMZM2G177937_T03.CDS or GRMZM2G088305_T01.CDS or GRMZM2G029566_T02.CDS or GRMZM2G093359_T02.CDS or GRMZM2G029566_T01.CDS or GRMZM2G093359_T01.CDS or GRMZM2G029566_T03.CDS
   Note: Evidence and GPR from Uniprot or BRENDA

Genes: LOC103703656, LOC103705847, LOC120112852, lcl_NC_052392.1_prot_XP_008784801.2_1236, AT1G06570, GRMZM2G177937_T02.CDS, GRMZM2G177937_T01.CDS, GRMZM2G177937_T03.CDS, GRMZM2G088305_T01.CDS, GRMZM2G029566_T02.CDS, GRMZM2G093359_T02.CDS, GRMZM2G029566_T01.CDS, GRMZM2G093359_T01.CDS, GRMZM2G029566_T03.CDS